One subsystem of 1262700.0 (lanl/friendlyNets), a genome-scale metabolic model of Anaerotruncus sp. CAG:528: 7 reactions and 11 genes.
The model file names no subsystems; reactions are grouped by the subsystem or pathway that their identifiers have in BiGG, VMH, KEGG or MetaCyc, so a group may be only a fragment of its pathway.

1. ATP:2-dehydro-3-deoxy-D-gluconate 6-phosphotransferase, EC 2.7.1.178, 2.7.1.45
   2-keto-3-deoxygluconate + ATP → ADP + H+ + 2-Keto-3-deoxy-6-phosphogluconate  (cytosol)
   Genes: CDA13482.1

2. 2-dehydro-3-deoxy-D-gluconate-6-phosphate D-glyceraldehyde-3-phosphate-lyase, EC 4.1.2.-, 4.1.2.14
   2-Keto-3-deoxy-6-phosphogluconate ⇌ Pyruvate + Glyceraldehyde3-phosphate  (cytosol)
   Genes: CDA13481.1

3. Sedoheptulose-7-phosphate:D-glyceraldehyde-3-phosphate glycolaldehyde transferase, EC 2.2.1.1
   Sedoheptulose7-phosphate + Glyceraldehyde3-phosphate ⇌ ribose-5-phosphate + D-Xylulose5-phosphate  (cytosol)
   Genes: CDA11849.1 or CDA11957.1 or CDA13054.1 or CDA13055.1 or CDA11848.1 or CDA11958.1

4. D-ribose-5-phosphate aldose-ketose-isomerase, EC 5.3.1.6
   ribose-5-phosphate ⇌ D-Ribulose5-phosphate  (cytosol)
   Genes: CDA12430.1

5. D-Ribulose-5-phosphate 3-epimerase, EC 5.1.3.1
   D-Ribulose5-phosphate ⇌ D-Xylulose5-phosphate  (cytosol)
   Genes: CDA12847.1

6. ATP:D-ribose-5-phosphate diphosphotransferase, EC 2.7.6.1
   ATP + ribose-5-phosphate ⇌ AMP + H+ + PRPP  (cytosol)
   Genes: CDA12685.1

7. sedoheptulose-7-phosphate:D-glyceraldehyde-3-phosphate glyceronetransferase, EC 2.2.1.2
   D-fructose-6-phosphate + D-Erythrose4-phosphate → Glyceraldehyde3-phosphate + Sedoheptulose7-phosphate  (cytosol)

Genes: CDA13481.1, CDA12430.1, CDA13482.1, CDA12847.1, CDA12685.1, CDA11849.1, CDA11957.1, CDA13054.1, CDA13055.1, CDA11848.1, CDA11958.1

Subsystem: Pentose phosphate pathway